One subsystem of 33029.14 (emmamglass/ProbioticsAndWomensHealth), a genome-scale metabolic model of Anaerococcus hydrogenalis: 4 reactions and 4 genes.
The model file names no subsystems; reactions are grouped by the subsystem or pathway that their identifiers have in BiGG, VMH, KEGG or MetaCyc, so a group may be only a fragment of its pathway.
The model names genes by KEGG entries, such as ock:EXM22_12425. These are probably homologs, not this organism's own genes.

1. cis-3-Chloro-2-propene-1-ol:NAD+ oxidoreductase, EC 1.1.1.1
   cis-3-Chloro-2-propene-1-ol + NAD <=> cis-3-Chloroallyl aldehyde + NADH + H+  (cytosol)
   Genes: ock:EXM22_12425 or calo:Cal7507_3911

2. rxn06890, EC 1.2.1.3
   H2O + cis-3-Chloroallyl aldehyde => cis-3-Chloroacrylic acid + 3 H+  (cytosol)
   Genes: apr:Apre_0503

3. Chloroacetaldehyde:NAD+ oxidoreductase, EC 1.2.1.-, 1.2.1.3
   2-Chloroethanal + H2O + NAD <=> Chloroacetic acid + NADH + 2 H+  (cytosol)
   Genes: apr:Apre_0503

4. Reduced Ferredoxin:Acetylene Oxidoreductase (Atp-Hydrolysing), EC 1.18.6.1
   Ethyne + H2O + ATP + H+ + Reducedferredoxin <=> Ethylene + ADP + Phosphate + Oxidizedferredoxin  (cytosol)
   Genes: mvn:Mevan_1152

Subsystem: Chloroalkane and chloroalkene degradation